A KEGG organism pathway
Organism: Starkeya sp. ORNL1 (Prokaryotes > Bacteria > Alphaproteobacteria > Starkeya)
Genes are placed on KEGG's reference pathway by orthology. The organism may not use every step.

[Reaction sequence 1]
1. Acetyl-[acyl-carrier protein] + Malonyl-[acyl-carrier protein] => Acetoacetyl-[acp]. Acetyl-[acyl-carrier protein] + Malonyl-[acyl-carrier protein] <=> Acetoacetyl-[acp] + CO2 + Acyl-carrier protein (R04355, EC 2.3.1.179, 2.3.1.41). Catalysed by 3-oxoacyl-[acyl-carrier-protein] synthase I: fabB (G3545_16785); 3-oxoacyl-[acyl-carrier-protein] synthase II: fabF (G3545_06380), G3545_07635, G3545_07640.
2. Acetoacetyl-[acp] => (3R)-3-Hydroxybutanoyl-[acyl-carrier protein]. (3R)-3-Hydroxybutanoyl-[acyl-carrier protein] + NADP+ <=> Acetoacetyl-[acp] + NADPH + H+ (R04533, EC 1.1.1.100). Catalysed by 3-oxoacyl-[acyl-carrier protein] reductase: fabG (G3545_06390), G3545_07645, G3545_10775, G3545_10850, G3545_10860, G3545_11070, G3545_11115, G3545_11630, G3545_14460, G3545_15765, G3545_19265, G3545_19965, G3545_20420, fabG (G3545_20800), G3545_21730, G3545_26360.
3. (3R)-3-Hydroxybutanoyl-[acyl-carrier protein] => But-2-enoyl-[acyl-carrier protein]. (3R)-3-Hydroxybutanoyl-[acyl-carrier protein] <=> But-2-enoyl-[acyl-carrier protein] + H2O (R04428, EC 4.2.1.59). Catalysed by 3-hydroxyacyl-[acyl-carrier protein] dehydratase / trans-2-decenoyl-[acyl-carrier protein] isomerase: fabA (G3545_16780); 3-hydroxyacyl-[acyl-carrier-protein] dehydratase: fabZ (G3545_03735), G3545_07630.
4. But-2-enoyl-[acyl-carrier protein] => Butyryl-[acp]. Butyryl-[acp] + NAD+ <=> But-2-enoyl-[acyl-carrier protein] + NADH + H+ (R04429, EC 1.3.1.9). Catalysed by enoyl-[acyl-carrier protein] reductase I: fabI (G3545_16790), fabI (G3545_16880). Alternatively: Butyryl-[acp] + NADP+ <=> But-2-enoyl-[acyl-carrier protein] + NADPH + H+ (R04430, EC 1.3.1.10). Catalysed by enoyl-[acyl-carrier protein] reductase I: fabI.
5. Butyryl-[acp] + Malonyl-[acyl-carrier protein] => 3-Oxohexanoyl-[acp]. Butyryl-[acp] + Malonyl-[acyl-carrier protein] <=> 3-Oxohexanoyl-[acp] + CO2 + Acyl-carrier protein (R04952, EC 2.3.1.179, 2.3.1.41). Catalysed by 3-oxoacyl-[acyl-carrier-protein] synthase I: fabB; 3-oxoacyl-[acyl-carrier-protein] synthase II: fabF, G3545_07635, G3545_07640.
6. 3-Oxohexanoyl-[acp] => (3R)-3-Hydroxyhexanoyl-[acyl-carrier protein]. (3R)-3-Hydroxyhexanoyl-[acyl-carrier protein] + NADP+ <=> 3-Oxohexanoyl-[acp] + NADPH + H+ (R04953, EC 1.1.1.100). Catalysed by 3-oxoacyl-[acyl-carrier protein] reductase: fabG, G3545_07645, G3545_10775, G3545_10850, G3545_10860, G3545_11070, G3545_11115, G3545_11630, G3545_14460, G3545_15765, G3545_19265, G3545_19965, G3545_20420, G3545_21730, G3545_26360.
7. (3R)-3-Hydroxyhexanoyl-[acyl-carrier protein] => trans-Hex-2-enoyl-[acp]. (3R)-3-Hydroxyhexanoyl-[acyl-carrier protein] <=> trans-Hex-2-enoyl-[acp] + H2O (R04954, EC 4.2.1.59). Catalysed by 3-hydroxyacyl-[acyl-carrier protein] dehydratase / trans-2-decenoyl-[acyl-carrier protein] isomerase: fabA; 3-hydroxyacyl-[acyl-carrier-protein] dehydratase: fabZ, G3545_07630.
8. trans-Hex-2-enoyl-[acp] => Hexanoyl-[acp]. Hexanoyl-[acp] + NAD+ <=> trans-Hex-2-enoyl-[acp] + NADH + H+ (R04955, EC 1.3.1.9). Catalysed by enoyl-[acyl-carrier protein] reductase I: fabI. Alternatively: Hexanoyl-[acp] + NADP+ <=> trans-Hex-2-enoyl-[acp] + NADPH + H+ (R04956, EC 1.3.1.10). Catalysed by enoyl-[acyl-carrier protein] reductase I: fabI.
9. Hexanoyl-[acp] + Malonyl-[acyl-carrier protein] => 3-Oxooctanoyl-[acp]. Hexanoyl-[acp] + Malonyl-[acyl-carrier protein] <=> 3-Oxooctanoyl-[acp] + CO2 + Acyl-carrier protein (R04957, EC 2.3.1.179, 2.3.1.41). Catalysed by 3-oxoacyl-[acyl-carrier-protein] synthase I: fabB; 3-oxoacyl-[acyl-carrier-protein] synthase II: fabF, G3545_07635, G3545_07640.
10. 3-Oxooctanoyl-[acp] => (3R)-3-Hydroxyoctanoyl-[acyl-carrier protein]. (3R)-3-Hydroxyoctanoyl-[acyl-carrier protein] + NADP+ <=> 3-Oxooctanoyl-[acp] + NADPH + H+ (R04536, EC 1.1.1.100). Catalysed by 3-oxoacyl-[acyl-carrier protein] reductase: fabG, G3545_07645, G3545_10775, G3545_10850, G3545_10860, G3545_11070, G3545_11115, G3545_11630, G3545_14460, G3545_15765, G3545_19265, G3545_19965, G3545_20420, G3545_21730, G3545_26360.
11. (3R)-3-Hydroxyoctanoyl-[acyl-carrier protein] => trans-Oct-2-enoyl-[acp]. (3R)-3-Hydroxyoctanoyl-[acyl-carrier protein] <=> trans-Oct-2-enoyl-[acp] + H2O (R04537, EC 4.2.1.59). Catalysed by 3-hydroxyacyl-[acyl-carrier protein] dehydratase / trans-2-decenoyl-[acyl-carrier protein] isomerase: fabA; 3-hydroxyacyl-[acyl-carrier-protein] dehydratase: fabZ, G3545_07630.
12. trans-Oct-2-enoyl-[acp] => Octanoyl-[acp]. Octanoyl-[acp] + NAD+ <=> trans-Oct-2-enoyl-[acp] + NADH + H+ (R04958, EC 1.3.1.9). Catalysed by enoyl-[acyl-carrier protein] reductase I: fabI. Alternatively: Octanoyl-[acp] + NADP+ <=> trans-Oct-2-enoyl-[acp] + NADPH + H+ (R04959, EC 1.3.1.10). Catalysed by enoyl-[acyl-carrier protein] reductase I: fabI.
13. Octanoyl-[acp] + Malonyl-[acyl-carrier protein] => 3-Oxodecanoyl-[acp]. Octanoyl-[acp] + Malonyl-[acyl-carrier protein] <=> 3-Oxodecanoyl-[acp] + CO2 + Acyl-carrier protein (R04960, EC 2.3.1.179, 2.3.1.41). Catalysed by 3-oxoacyl-[acyl-carrier-protein] synthase I: fabB; 3-oxoacyl-[acyl-carrier-protein] synthase II: fabF, G3545_07635, G3545_07640.
14. 3-Oxodecanoyl-[acp] => (3R)-3-Hydroxydecanoyl-[acyl-carrier protein]. (3R)-3-Hydroxydecanoyl-[acyl-carrier protein] + NADP+ <=> 3-Oxodecanoyl-[acp] + NADPH (R04534, EC 1.1.1.100). Catalysed by 3-oxoacyl-[acyl-carrier protein] reductase: fabG, G3545_07645, G3545_10775, G3545_10850, G3545_10860, G3545_11070, G3545_11115, G3545_11630, G3545_14460, G3545_15765, G3545_19265, G3545_19965, G3545_20420, G3545_21730, G3545_26360.
15. (3R)-3-Hydroxydecanoyl-[acyl-carrier protein] => trans-Dec-2-enoyl-[acp]. (3R)-3-Hydroxydecanoyl-[acyl-carrier protein] <=> trans-Dec-2-enoyl-[acp] + H2O (R04535, EC 4.2.1.59). Catalysed by 3-hydroxyacyl-[acyl-carrier protein] dehydratase / trans-2-decenoyl-[acyl-carrier protein] isomerase: fabA; 3-hydroxyacyl-[acyl-carrier-protein] dehydratase: fabZ, G3545_07630.
16. trans-Dec-2-enoyl-[acp] => Decanoyl-[acp]. Decanoyl-[acp] + NAD+ <=> trans-Dec-2-enoyl-[acp] + NADH + H+ (R04961, EC 1.3.1.9). Catalysed by enoyl-[acyl-carrier protein] reductase I: fabI. Alternatively: Decanoyl-[acp] + NADP+ <=> trans-Dec-2-enoyl-[acp] + NADPH + H+ (R04962, EC 1.3.1.10). Catalysed by enoyl-[acyl-carrier protein] reductase I: fabI.
17. Decanoyl-[acp] + Malonyl-[acyl-carrier protein] => 3-Oxododecanoyl-[acp]. Decanoyl-[acp] + Malonyl-[acyl-carrier protein] <=> 3-Oxododecanoyl-[acp] + CO2 + Acyl-carrier protein (R04963, EC 2.3.1.179, 2.3.1.41). Catalysed by 3-oxoacyl-[acyl-carrier-protein] synthase I: fabB; 3-oxoacyl-[acyl-carrier-protein] synthase II: fabF, G3545_07635, G3545_07640.
18. 3-Oxododecanoyl-[acp] => (3R)-3-Hydroxydodecanoyl-[acyl-carrier protein]. (3R)-3-Hydroxydodecanoyl-[acyl-carrier protein] + NADP+ <=> 3-Oxododecanoyl-[acp] + NADPH + H+ (R04964, EC 1.1.1.100). Catalysed by 3-oxoacyl-[acyl-carrier protein] reductase: fabG, G3545_07645, G3545_10775, G3545_10850, G3545_10860, G3545_11070, G3545_11115, G3545_11630, G3545_14460, G3545_15765, G3545_19265, G3545_19965, G3545_20420, G3545_21730, G3545_26360.
19. (3R)-3-Hydroxydodecanoyl-[acyl-carrier protein] => trans-Dodec-2-enoyl-[acp]. (3R)-3-Hydroxydodecanoyl-[acyl-carrier protein] <=> trans-Dodec-2-enoyl-[acp] + H2O (R04965, EC 4.2.1.59). Catalysed by 3-hydroxyacyl-[acyl-carrier protein] dehydratase / trans-2-decenoyl-[acyl-carrier protein] isomerase: fabA; 3-hydroxyacyl-[acyl-carrier-protein] dehydratase: fabZ, G3545_07630.
20. trans-Dodec-2-enoyl-[acp] => Dodecanoyl-[acyl-carrier protein]. Dodecanoyl-[acyl-carrier protein] + NAD+ <=> trans-Dodec-2-enoyl-[acp] + NADH + H+ (R04724, EC 1.3.1.9). Catalysed by enoyl-[acyl-carrier protein] reductase I: fabI. Alternatively: Dodecanoyl-[acyl-carrier protein] + NADP+ <=> trans-Dodec-2-enoyl-[acp] + NADPH + H+ (R04725, EC 1.3.1.10). Catalysed by enoyl-[acyl-carrier protein] reductase I: fabI.
21. Dodecanoyl-[acyl-carrier protein] + Malonyl-[acyl-carrier protein] => 3-Oxotetradecanoyl-[acp]. Dodecanoyl-[acyl-carrier protein] + Malonyl-[acyl-carrier protein] <=> 3-Oxotetradecanoyl-[acp] + CO2 + Acyl-carrier protein (R04726, EC 2.3.1.179, 2.3.1.41). Catalysed by 3-oxoacyl-[acyl-carrier-protein] synthase I: fabB; 3-oxoacyl-[acyl-carrier-protein] synthase II: fabF, G3545_07635, G3545_07640.
22. 3-Oxotetradecanoyl-[acp] => (3R)-3-Hydroxytetradecanoyl-[acyl-carrier protein]. (3R)-3-Hydroxytetradecanoyl-[acyl-carrier protein] + NADP+ <=> 3-Oxotetradecanoyl-[acp] + NADPH + H+ (R04566, EC 1.1.1.100). Catalysed by 3-oxoacyl-[acyl-carrier protein] reductase: fabG, G3545_07645, G3545_10775, G3545_10850, G3545_10860, G3545_11070, G3545_11115, G3545_11630, G3545_14460, G3545_15765, G3545_19265, G3545_19965, G3545_20420, G3545_21730, G3545_26360.
23. (3R)-3-Hydroxytetradecanoyl-[acyl-carrier protein] => trans-Tetradec-2-enoyl-[acp]. (3R)-3-Hydroxytetradecanoyl-[acyl-carrier protein] <=> trans-Tetradec-2-enoyl-[acp] + H2O (R04568, EC 4.2.1.59). Catalysed by 3-hydroxyacyl-[acyl-carrier protein] dehydratase / trans-2-decenoyl-[acyl-carrier protein] isomerase: fabA; 3-hydroxyacyl-[acyl-carrier-protein] dehydratase: fabZ, G3545_07630.
24. trans-Tetradec-2-enoyl-[acp] => Tetradecanoyl-[acp]. Tetradecanoyl-[acp] + NAD+ <=> trans-Tetradec-2-enoyl-[acp] + NADH + H+ (R04966, EC 1.3.1.9). Catalysed by enoyl-[acyl-carrier protein] reductase I: fabI. Alternatively: Tetradecanoyl-[acp] + NADP+ <=> trans-Tetradec-2-enoyl-[acp] + NADPH + H+ (R04967, EC 1.3.1.10). Catalysed by enoyl-[acyl-carrier protein] reductase I: fabI.
25. Tetradecanoyl-[acp] + Malonyl-[acyl-carrier protein] => 3-Oxohexadecanoyl-[acp]. Tetradecanoyl-[acp] + Malonyl-[acyl-carrier protein] <=> 3-Oxohexadecanoyl-[acp] + CO2 + Acyl-carrier protein (R04968, EC 2.3.1.179, 2.3.1.41). Catalysed by 3-oxoacyl-[acyl-carrier-protein] synthase I: fabB; 3-oxoacyl-[acyl-carrier-protein] synthase II: fabF, G3545_07635, G3545_07640.
26. 3-Oxohexadecanoyl-[acp] => (3R)-3-Hydroxypalmitoyl-[acyl-carrier protein]. (3R)-3-Hydroxypalmitoyl-[acyl-carrier protein] + NADP+ <=> 3-Oxohexadecanoyl-[acp] + NADPH + H+ (R04543, EC 1.1.1.100). Catalysed by 3-oxoacyl-[acyl-carrier protein] reductase: fabG, G3545_07645, G3545_10775, G3545_10850, G3545_10860, G3545_11070, G3545_11115, G3545_11630, G3545_14460, G3545_15765, G3545_19265, G3545_19965, G3545_20420, G3545_21730, G3545_26360.
27. (3R)-3-Hydroxypalmitoyl-[acyl-carrier protein] => trans-Hexadec-2-enoyl-[acp]. (3R)-3-Hydroxypalmitoyl-[acyl-carrier protein] <=> trans-Hexadec-2-enoyl-[acp] + H2O (R04544, EC 4.2.1.59). Catalysed by 3-hydroxyacyl-[acyl-carrier protein] dehydratase / trans-2-decenoyl-[acyl-carrier protein] isomerase: fabA; 3-hydroxyacyl-[acyl-carrier-protein] dehydratase: fabZ, G3545_07630.
28. trans-Hexadec-2-enoyl-[acp] => Hexadecanoyl-[acp]. Hexadecanoyl-[acp] + NAD+ <=> trans-Hexadec-2-enoyl-[acp] + NADH + H+ (R04969, EC 1.3.1.9). Catalysed by enoyl-[acyl-carrier protein] reductase I: fabI. Alternatively: Hexadecanoyl-[acp] + NADP+ <=> trans-Hexadec-2-enoyl-[acp] + NADPH + H+ (R04970, EC 1.3.1.10). Catalysed by enoyl-[acyl-carrier protein] reductase I: fabI.

[Reaction sequence 2 (genes listed for only part of it)]
1. Acetyl-CoA => Malonyl-CoA. ATP + Acetyl-CoA + HCO3- <=> ADP + Orthophosphate + Malonyl-CoA (R00742, EC 6.4.1.2). Catalysed by acetyl-CoA carboxylase, biotin carboxylase subunit: accC (G3545_05765); acetyl-CoA carboxylase carboxyl transferase subunit alpha: G3545_25255; acetyl-CoA carboxylase carboxyl transferase subunit beta: G3545_17785; acetyl-CoA carboxylase biotin carboxyl carrier protein: G3545_05760, G3545_15565.
2. Malonyl-CoA => Malonyl-[acyl-carrier protein]. Malonyl-CoA + Acyl-carrier protein <=> CoA + Malonyl-[acyl-carrier protein] (R01626, EC 2.3.1.39). Catalysed by [acyl-carrier-protein] S-malonyltransferase: fabD (G3545_06395).
3. From the substrate of step 1: Acetyl-CoA => Acetyl-[acyl-carrier protein]. Reaction R01624. No gene is listed for this step.
4. Acetyl-[acyl-carrier protein] + Malonyl-[acyl-carrier protein] => Acetoacetyl-[acp]. Reaction R04355 (fabB, fabF, G3545_07635, G3545_07640), as in step 1 of reaction sequence 1.
  Alternative to steps 3-4: Acetyl-CoA + Malonyl-[acyl-carrier protein] => Acetoacetyl-[acp]. Acetyl-CoA + Malonyl-[acyl-carrier protein] <=> Acetoacetyl-[acp] + CoA + CO2 (R10707, EC 2.3.1.180). Catalysed by 3-oxoacyl-[acyl-carrier-protein] synthase III: G3545_02885.

[Further reactions]
  trans-Hexadec-2-enoyl-CoA <=> (S)-3-Hydroxyhexadecanoyl-CoA. (S)-3-Hydroxyhexadecanoyl-CoA <=> trans-Hexadec-2-enoyl-CoA + H2O (R04738, EC 4.2.1.17). Catalysed by enoyl-CoA hydratase: G3545_12545.
  trans-Tetradec-2-enoyl-CoA <=> (S)-3-Hydroxytetradecanoyl-CoA. (S)-3-Hydroxytetradecanoyl-CoA <=> trans-Tetradec-2-enoyl-CoA + H2O (R04740, EC 4.2.1.17). Catalysed by enoyl-CoA hydratase: G3545_12545.
  2-trans-Dodecenoyl-CoA <=> (S)-3-Hydroxydodecanoyl-CoA. (S)-3-Hydroxydodecanoyl-CoA <=> 2-trans-Dodecenoyl-CoA + H2O (R04170, EC 4.2.1.17). Catalysed by enoyl-CoA hydratase: G3545_12545.
  trans-Dec-2-enoyl-CoA <=> (S)-Hydroxydecanoyl-CoA. (S)-Hydroxydecanoyl-CoA <=> trans-Dec-2-enoyl-CoA + H2O (R04744, EC 4.2.1.17). Catalysed by enoyl-CoA hydratase: G3545_12545.
  trans-Oct-2-enoyl-CoA <=> (S)-3-Hydroxyoctanoyl-CoA. (S)-3-Hydroxyoctanoyl-CoA <=> trans-Oct-2-enoyl-CoA + H2O (R04746, EC 4.2.1.17). Catalysed by enoyl-CoA hydratase: G3545_12545.
  trans-Hex-2-enoyl-CoA <=> (S)-Hydroxyhexanoyl-CoA. (S)-Hydroxyhexanoyl-CoA <=> trans-Hex-2-enoyl-CoA + H2O (R04749, EC 4.2.1.17). Catalysed by enoyl-CoA hydratase: G3545_12545.
  3-Oxohexanoyl-CoA <=> Butanoyl-CoA + Acetyl-CoA. Acetyl-CoA + Butanoyl-CoA <=> CoA + 3-Oxohexanoyl-CoA (R01177, EC 2.3.1.9). Catalysed by acetyl-CoA C-acetyltransferase: G3545_12955, G3545_25530.
  Crotonoyl-CoA <=> (S)-3-Hydroxybutanoyl-CoA. (S)-3-Hydroxybutanoyl-CoA <=> Crotonoyl-CoA + H2O (R03026, EC 4.2.1.17). Catalysed by enoyl-CoA hydratase: G3545_12545.
  Acetoacetyl-CoA <=> Acetyl-CoA. 2 Acetyl-CoA <=> CoA + Acetoacetyl-CoA (R00238, EC 2.3.1.9). Catalysed by acetyl-CoA C-acetyltransferase: G3545_12955, G3545_25530.
  Hexadecanoic acid => Palmitoyl-CoA. ATP + Hexadecanoic acid + CoA <=> AMP + Palmitoyl-CoA + Diphosphate (R01280, EC 6.2.1.3). Catalysed by long-chain-fatty-acid---CoA ligase: G3545_07200, G3545_14605.
  Hexadecanoyl-[acp] => 3-Oxostearoyl-[acp]. Hexadecanoyl-[acp] + Malonyl-[acyl-carrier protein] <=> 3-Oxostearoyl-[acp] + Acyl-carrier protein + CO2 (R07762, EC 2.3.1.179, 2.3.1.41). Catalysed by 3-oxoacyl-[acyl-carrier-protein] synthase I: fabB; 3-oxoacyl-[acyl-carrier-protein] synthase II: fabF, G3545_07635, G3545_07640.
  3-Oxostearoyl-[acp] => (3R)-3-Hydroxyoctadecanoyl-[acyl-carrier protein]. 3-Oxostearoyl-[acp] + NADPH + H+ <=> (3R)-3-Hydroxyoctadecanoyl-[acyl-carrier protein] + NADP+ (R07763, EC 1.1.1.100). Catalysed by 3-oxoacyl-[acyl-carrier protein] reductase: fabG, G3545_07645, G3545_10775, G3545_10850, G3545_10860, G3545_11070, G3545_11115, G3545_11630, G3545_14460, G3545_15765, G3545_19265, G3545_19965, G3545_20420, G3545_21730, G3545_26360.
  (3R)-3-Hydroxyoctadecanoyl-[acyl-carrier protein] => (2E)-Octadecenoyl-[acp]. (3R)-3-Hydroxyoctadecanoyl-[acyl-carrier protein] <=> (2E)-Octadecenoyl-[acp] + H2O (R07764, EC 2.3.1.-, 4.2.1.-). Catalysed by 3-hydroxyacyl-[acyl-carrier-protein] dehydratase: fabZ, G3545_07630.
  (2E)-Octadecenoyl-[acp] => Octadecanoyl-[acyl-carrier protein]. (2E)-Octadecenoyl-[acp] + NADH + H+ <=> Octadecanoyl-[acyl-carrier protein] + NAD+ (R07765, EC 1.3.1.9). Catalysed by enoyl-[acyl-carrier protein] reductase I: fabI.

Name of this pathway: Fatty acid metabolism - Starkeya sp. ORNL1
KEGG pathway star01212
Class: Pathway map

[Modules complete in this genome]
  beta-Oxidation, acyl-CoA synthesis (M00086)
  Fatty acid biosynthesis, initiation (M00082)
  Fatty acid biosynthesis, elongation (M00083)
